A KEGG organism pathway
Organism: Burkholderia thailandensis MSMB59 (Prokaryotes > Bacteria > Betaproteobacteria > Burkholderia)
The steps and any description are KEGG's general ones. This genome's genes are matched to them by orthology.
Only part of this genome's gene assignments is listed here.

Reaction sequence 1 (genes listed for only part of it)
1) D-Glyceraldehyde 3-phosphate + Pyruvate <=> 1-Deoxy-D-xylulose 5-phosphate. Pyruvate + D-Glyceraldehyde 3-phosphate <=> 1-Deoxy-D-xylulose 5-phosphate + CO2 (R05636, EC 2.2.1.7). Catalysed by 1-deoxy-D-xylulose-5-phosphate synthase: dxs (BTHA_4477).
2) 1-Deoxy-D-xylulose 5-phosphate => 2-C-Methyl-D-erythritol 4-phosphate. 2-C-Methyl-D-erythritol 4-phosphate + NADP+ <=> 1-Deoxy-D-xylulose 5-phosphate + NADPH + H+ (R05688, EC 1.1.1.267). Catalysed by 1-deoxy-D-xylulose-5-phosphate reductoisomerase: dxr (BTHA_1872).
3) 2-C-Methyl-D-erythritol 4-phosphate => 4-(Cytidine 5'-diphospho)-2-C-methyl-D-erythritol. 2-C-Methyl-D-erythritol 4-phosphate + CTP <=> 4-(Cytidine 5'-diphospho)-2-C-methyl-D-erythritol + Diphosphate (R05633, EC 2.7.7.60). Catalysed by 2-C-methyl-D-erythritol 4-phosphate cytidylyltransferase: ispD (BTHA_1926).
4) 4-(Cytidine 5'-diphospho)-2-C-methyl-D-erythritol => 2-Phospho-4-(cytidine 5'-diphospho)-2-C-methyl-D-erythritol. 4-(Cytidine 5'-diphospho)-2-C-methyl-D-erythritol + ATP <=> 2-Phospho-4-(cytidine 5'-diphospho)-2-C-methyl-D-erythritol + ADP (R05634, EC 2.7.1.148). Catalysed by 4-diphosphocytidyl-2-C-methyl-D-erythritol kinase: ispE (BTHA_3507).
5) 2-Phospho-4-(cytidine 5'-diphospho)-2-C-methyl-D-erythritol => 2-C-Methyl-D-erythritol 2,4-cyclodiphosphate. 2-Phospho-4-(cytidine 5'-diphospho)-2-C-methyl-D-erythritol <=> 2-C-Methyl-D-erythritol 2,4-cyclodiphosphate + CMP (R05637, EC 4.6.1.12). Catalysed by 2-C-methyl-D-erythritol 2,4-cyclodiphosphate synthase: ispF (BTHA_1927).
6) 2-C-Methyl-D-erythritol 2,4-cyclodiphosphate => 1-Hydroxy-2-methyl-2-butenyl 4-diphosphate. 2-C-Methyl-D-erythritol 2,4-cyclodiphosphate + 2 Reduced ferredoxin <=> 1-Hydroxy-2-methyl-2-butenyl 4-diphosphate + H2O + 2 Oxidized ferredoxin (R08689, EC 1.17.7.1). Catalysed by (E)-4-hydroxy-3-methylbut-2-enyl-diphosphate synthase: ispG (BTHA_2064). Alternatively: 1-Hydroxy-2-methyl-2-butenyl 4-diphosphate + H2O + Oxidized flavodoxin <=> 2-C-Methyl-D-erythritol 2,4-cyclodiphosphate + Reduced flavodoxin (R10859, EC 1.17.7.3). Catalysed by (E)-4-hydroxy-3-methylbut-2-enyl-diphosphate synthase: ispG.
7) 1-Hydroxy-2-methyl-2-butenyl 4-diphosphate => Isopentenyl diphosphate. 1-Hydroxy-2-methyl-2-butenyl 4-diphosphate + 2 Reduced ferredoxin + 2 H+ <=> Isopentenyl diphosphate + 2 Oxidized ferredoxin + H2O (R05884, EC 1.17.7.4). Catalysed by 4-hydroxy-3-methylbut-2-en-1-yl diphosphate reductase: ispH (BTHA_3137), ispH (BTHA_5223).
8) Isopentenyl diphosphate <=> Dimethylallyl diphosphate. Reaction R01123.

Reaction sequence 2 (genes listed for only part of it)
1) Dimethylallyl diphosphate + Isopentenyl diphosphate => Geranyl diphosphate. Dimethylallyl diphosphate + Isopentenyl diphosphate <=> Diphosphate + Geranyl diphosphate (R01658, EC 2.5.1.1). Catalysed by farnesyl diphosphate synthase: BTHA_4478.
2) Geranyl diphosphate + Isopentenyl diphosphate => trans,trans-Farnesyl diphosphate. Geranyl diphosphate + Isopentenyl diphosphate <=> Diphosphate + trans,trans-Farnesyl diphosphate (R02003, EC 2.5.1.10). Catalysed by farnesyl diphosphate synthase: BTHA_4478.
3) trans,trans-Farnesyl diphosphate + Isopentenyl diphosphate => Geranylgeranyl diphosphate. Reaction R02061.

Further reactions
  Acetyl-CoA <=> Acetoacetyl-CoA. 2 Acetyl-CoA <=> CoA + Acetoacetyl-CoA (R00238, EC 2.3.1.9). Catalysed by acetyl-CoA C-acetyltransferase: BTHA_1977, BTHA_2086, BTHA_89.
  trans-Anhydromevalonate 5-phosphate => Isopentenyl phosphate. trans-Anhydromevalonate 5-phosphate <=> Isopentenyl phosphate + CO2 (R12895, EC 4.1.1.126). Catalysed by flavin prenyltransferase: BTHA_845.
  1-Hydroxy-2-methyl-2-butenyl 4-diphosphate => Dimethylallyl diphosphate. Dimethylallyl diphosphate + 2 Oxidized ferredoxin + H2O <=> 1-Hydroxy-2-methyl-2-butenyl 4-diphosphate + 2 Reduced ferredoxin + 2 H+ (R08210, EC 1.17.7.4). Catalysed by 4-hydroxy-3-methylbut-2-en-1-yl diphosphate reductase: ispH.
  trans,trans-Farnesyl diphosphate => di-trans,poly-cis-Undecaprenyl diphosphate. trans,trans-Farnesyl diphosphate + 8 Isopentenyl diphosphate <=> di-trans,poly-cis-Undecaprenyl diphosphate + 8 Diphosphate (R06447, EC 2.5.1.31). Catalysed by undecaprenyl diphosphate synthase: uppS (BTHA_1870).
  trans,trans-Farnesyl diphosphate => all-trans-Octaprenyl diphosphate. trans,trans-Farnesyl diphosphate + 5 Isopentenyl diphosphate <=> all-trans-Octaprenyl diphosphate + 5 Diphosphate (R09248, EC 2.5.1.90). Catalysed by octaprenyl-diphosphate synthase: BTHA_927.
  S-Farnesyl protein => Protein C-terminal S-farnesyl-L-cysteine. S-Farnesyl protein + H2O <=> Protein C-terminal S-farnesyl-L-cysteine + Peptide (R09845, EC 3.4.24.84). Catalysed by STE24 endopeptidase: BTHA_1456.

Name of this pathway: Terpenoid backbone biosynthesis - Burkholderia thailandensis MSMB59
KEGG pathway btv00900
Class: Metabolism > Metabolism of terpenoids and polyketides

Terpenoids, also known as isoprenoids, are a large class of natural products consisting of isoprene (C5) units. There are two biosynthetic pathways, the mevalonate pathway and the non-mevalonate pathway or the MEP/DOXP pathway, for the terpenoid building blocks: isopentenyl diphosphate (IPP) and dimethylallyl diphosphate (DMAPP). The action of prenyltransferases then generates higher-order building blocks: geranyl diphosphate (GPP), farsenyl diphosphate (FPP), and geranylgeranyl diphosphate (GGPP), which are the precursors of monoterpenoids (C10), sesquiterpenoids (C15), and diterpenoids (C20), respectively. Condensation of these building blocks gives rise to the precursors of sterols (C30) and carotenoids (C40). The MEP/DOXP pathway is absent in higher animals and fungi, but in green plants the MEP/DOXP and mevalonate pathways co-exist in separate cellular compartments. The MEP/DOXP pathway, operating in the plastids, is responsible for the formation of essential oil monoterpenes and linalyl acetate, some sesquiterpenes, diterpenes, and carotenoids and phytol. The mevalonate pathway, operating in the cytosol, gives rise to triterpenes, sterols, and most sesquiterpenes.
